Cofactor and Prosthetic Group Biosynthesis in an organism or community that the file does not name
Subsystem of SRR9274634.asm1 (Gibbons-Lab/2021_microbiome_course_data), a genome-scale metabolic model of an organism or community that the file does not name. It holds 133 reactions and 109 genes.
The model file names no subsystems; reactions are grouped by the subsystem or pathway that their identifiers have in BiGG, VMH, KEGG or MetaCyc, so a group may be only a fragment of its pathway.

1. 4-amino-4-deoxychorismate synthase, EC 2.6.1.85
   Chorismate + L-Glutamine => 4-amino-4-deoxychorismate + L-Glutamate  (cytosol)
   Genes: k141_101_37 or k141_101_38 or k141_178_11 or (k141_101_37 and k141_101_38) or (k141_101_38 and k141_178_11)
   Rhea 11672, 11673; KEGG R01716; MetaNetX MNXR95440

2. 4-aminobenzoate synthase, EC 4.1.3.38
   4-amino-4-deoxychorismate => 4-Aminobenzoate + H+ + Pyruvate  (cytosol)
   Genes: k141_178_10 or k141_178_11 or k141_22_6 or (k141_101_38 and k141_178_11)
   Rhea 16201, 16202; KEGG R05553; MetaNetX MNXR95436

3. Dihydropteroate synthase, EC 2.5.1.15
   4-Aminobenzoate + 6-hydroxymethyl-dihydropterin pyrophosphate => Dihydropteroate + Diphosphate  (cytosol)
   Genes: k141_272_56
   Rhea 19949, 19950; KEGG R03067; MetaNetX MNXR140085

4. Dihydrofolate synthase, EC 6.3.2.12, 6.3.2.17
   ATP + Dihydropteroate + L-Glutamate => ADP + 7,8-Dihydrofolate + H+ + Phosphate  (cytosol)
   Genes: k141_297_8
   Rhea 23584, 23585; KEGG R02237; MetaNetX MNXR140043

5. Dihydrofolate reductase, EC 1.5.1.3
   7,8-Dihydrofolate + H+ + NADPH <=> NADP+ + 5,6,7,8-Tetrahydrofolate  (cytosol)
   Genes: k141_26_2 or k141_58_16 or k141_58_17
   Rhea 15009, 15010; KEGG R00939; MetaNetX MNXR97401

6. 1-deoxy-D-xylulose 5-phosphate synthase, EC 2.2.1.7
   Glyceraldehyde 3-phosphate + H+ + Pyruvate => CO2 + 1-deoxy-D-xylulose 5-phosphate  (cytosol)
   Genes: k141_62_6 or k141_98_12
   Rhea 12605, 12606; KEGG R05636; MetaNetX MNXR97831

7. 1-deoxy-D-xylulose reductoisomerase, EC 1.1.1.267
   1-deoxy-D-xylulose 5-phosphate + H+ + NADPH => 2-C-methyl-D-erythritol 4-phosphate + NADP+  (cytosol)
   Genes: k141_182_17
   Rhea 13717, 13718; KEGG R05688; MetaNetX MNXR97830

8. 2-C-methyl-D-erythritol 4-phosphate cytidylyltransferase, EC 2.7.7.60
   2-C-methyl-D-erythritol 4-phosphate + CTP + H+ => 4-(cytidine 5'-diphospho)-2-C-methyl-D-erythritol + Diphosphate  (cytosol)
   Genes: k141_97_57 or k141_97_87
   Rhea 13429, 13430; KEGG R05633; MetaNetX MNXR96807

9. 4-(cytidine 5'-diphospho)-2-C-methyl-D-erythritol kinase, EC 2.7.1.148
   4-(cytidine 5'-diphospho)-2-C-methyl-D-erythritol + ATP => 2-phospho-4-(cytidine 5'-diphospho)-2-C-methyl-D-erythritol + ADP + H+  (cytosol)
   Genes: k141_114_12
   Rhea 18437, 18438; KEGG R05634; MetaNetX MNXR96558

10. 2-C-methyl-D-erythritol 2,4-cyclodiphosphate synthase, EC 4.6.1.12
   2-phospho-4-(cytidine 5'-diphospho)-2-C-methyl-D-erythritol => 2-C-methyl-D-erythritol 2,4-cyclodiphosphate + CMP  (cytosol)
   Genes: k141_97_87
   Rhea 23864, 23865; KEGG R05637; MetaNetX MNXR101424

11. 2C-methyl-D-erythritol 2,4 cyclodiphosphate dehydratase
   2-C-methyl-D-erythritol 2,4-cyclodiphosphate + NADH => 1-hydroxy-2-methyl-2-(E)-butenyl 4-diphosphate + H2O + NAD+  (cytosol)
   Genes: k141_308_19
   MetaNetX MNXR101448

12. 1-hydroxy-2-methyl-2-(E)-butenyl 4-diphosphate reductase (dmpp), EC 1.17.1.2
   1-hydroxy-2-methyl-2-(E)-butenyl 4-diphosphate + H+ + NADH => Dimethylallyl diphosphate + H2O + NAD+  (cytosol)
   Genes: k141_58_2 or k141_93_6
   MetaNetX MNXR97524

13. Dimethylallyltranstransferase, EC 2.5.1.1
   Dimethylallyl diphosphate + Isopentenyl diphosphate => Geranyl diphosphate + Diphosphate  (cytosol)
   Genes: k141_58_5 or k141_70_18
   Rhea 22408, 22409; KEGG R01658; MetaNetX MNXR97512

14. Geranyltranstransferase, EC 2.5.1.10
   Geranyl diphosphate + Isopentenyl diphosphate => Farnesyl diphosphate + Diphosphate  (cytosol)
   Genes: k141_272_8 or k141_58_5 or k141_70_18
   Rhea 19361, 19362; KEGG R02003; MetaNetX MNXR99634

15. Octaprenyl pyrophosphate synthase, EC 2.5.1.90
   Farnesyl diphosphate + 5 Isopentenyl diphosphate => All-trans-Octaprenyl diphosphate + 5 Diphosphate  (cytosol)
   Genes: k141_70_18
   Rhea 27798, 27799; KEGG R09248; MetaNetX MNXR102153

16. 1,4-dihydroxy-2-naphthoate octaprenyltransferase, EC 2.5.1.74
   1,4-Dihydroxy-2-naphthoate + H+ + All-trans-Octaprenyl diphosphate => 2-Demethylmenaquinol 8 + CO2 + Diphosphate  (cytosol)
   Genes: k141_182_5
   Rhea 30099, 30100; MetaNetX MNXR97408

17. S-adenosylmethione:2-demthylmenaquinole methyltransferase (menaquinone 8), EC 2.1.1.163
   2-Demethylmenaquinol 8 + S-Adenosyl-L-methionine => S-Adenosyl-L-homocysteine + H+ + Menaquinol 8  (cytosol)
   Genes: k141_193_6
   Rhea 30063, 30064; MetaNetX MNXR95819

18. Hydroxybenzoate octaprenyltransferase, EC 2.5.1.39
   4-Hydroxybenzoate + All-trans-Octaprenyl diphosphate => 3-Octaprenyl-4-hydroxybenzoate + Diphosphate  (cytosol)
   Rhea 27782, 27783; KEGG R05615; MetaNetX MNXR100566

19. Octaprenyl-hydroxybenzoate decarboxylase, EC 4.1.1.98
   3-Octaprenyl-4-hydroxybenzoate + H+ => 2-Octaprenylphenol + CO2  (cytosol)
   Rhea 27778, 27779; KEGG R04986; MetaNetX MNXR102201

20. 2-Octaprenylphenol hydroxylase (NADPH)
   2-Octaprenylphenol + H+ + NADPH + O2 => 2-Octaprenyl-6-hydroxyphenol + H2O + NADP+  (cytosol)
   Genes: k141_148_9

21. Undecaprenyl diphosphate synthase, EC 2.5.1.31
   Farnesyl diphosphate + 8 Isopentenyl diphosphate + H+ => 8 Diphosphate + Undecaprenyl diphosphate  (cytosol)
   Genes: k141_272_8 or (k141_272_8 and k141_70_18)
   MetaNetX MNXR105043

22. 1-hydroxy-2-methyl-2-(E)-butenyl 4-diphosphate reductase (ipdp), EC 1.17.1.2
   1-hydroxy-2-methyl-2-(E)-butenyl 4-diphosphate + H+ + NADH => H2O + Isopentenyl diphosphate + NAD+  (cytosol)
   Genes: k141_93_6
   MetaNetX MNXR100874

23. Pyridoxine 5'-phosphate synthase
   1-deoxy-D-xylulose 5-phosphate + NAD+ + O-Phospho-4-hydroxy-L-threonine => CO2 + 2 H2O + H+ + NADH + Pyridoxine 5'-phosphate + Phosphate  (cytosol)
   Genes: k141_97_62 or (k141_215_27 and k141_97_62)
   MetaNetX MNXR102439

24. Pyridoxine 5'-phosphate oxidase, EC 1.4.3.5
   O2 + Pyridoxine 5'-phosphate => Hydrogen peroxide + Pyridoxal 5'-phosphate  (cytosol)
   Genes: k141_287_27
   Rhea 15149, 15150; KEGG R00278; MetaNetX MNXR102438

25. D-alanine transaminase
   D-Alanine + Pyridoxal 5'-phosphate => Pyridoxamine 5'-phosphate + Pyruvate  (cytosol)
   Genes: k141_46_38
   Rhea 28562, 28563; KEGG R01147; MetaNetX MNXR95697

26. Hypothetical enyme, EC 3.1.3.74
   H2O + Pyridoxamine 5'-phosphate => Phosphate + Pyridoxamine  (cytosol)
   Rhea 25135, 25136; KEGG R02494; MetaNetX MNXR100763

27. Pyridoxamine kinase, EC 2.7.1.35
   ATP + Pyridoxamine => ADP + H+ + Pyridoxamine 5'-phosphate  (cytosol)
   Genes: k141_192_7
   Rhea 25104, 25105; KEGG R02493; MetaNetX MNXR103357

28. Pyridoxamine 5'-phosphate oxidase, EC 1.4.3.5
   H2O + O2 + Pyridoxamine 5'-phosphate => Hydrogen peroxide + Ammonium + Pyridoxal 5'-phosphate  (cytosol)
   Genes: k141_287_27
   Rhea 15817, 15818; KEGG R00277; MetaNetX MNXR103355

29. Alanine transaminase
   L-Alanine + Pyridoxal 5'-phosphate => Pyridoxamine 5'-phosphate + Pyruvate  (cytosol)
   Genes: k141_46_38
   Rhea 30023, 30024; MetaNetX MNXR95699

30. Pyridoxal 5-phosphate phosphatase, EC 3.1.3.74
   H2O + Pyridoxal 5'-phosphate => Phosphate + Pyridoxal  (cytosol)
   Genes: k141_32_24
   Rhea 20533, 20534; KEGG R00173; MetaNetX MNXR103368

31. Pyridoxine 5-phosphate phosphatase, EC 3.1.3.74
   H2O + Pyridoxine 5'-phosphate => Phosphate + Pyridoxine  (cytosol)
   Genes: k141_32_24
   Rhea 25112, 25113; KEGG R01911; MetaNetX MNXR102440

32. Pyridoxine kinase, EC 2.7.1.35
   ATP + Pyridoxine => ADP + H+ + Pyridoxine 5'-phosphate  (cytosol)
   Genes: k141_192_7
   Rhea 25108, 25109; KEGG R01909; MetaNetX MNXR103362

33. Pyridoxine 5'-phosphate oxidase (anaerboic
   NAD+ + Pyridoxine 5'-phosphate => H+ + NADH + Pyridoxal 5'-phosphate  (cytosol)
   MetaNetX MNXR102437

34. Thiazole phosphate synthesis
   ATP + L-Cysteine + 1-deoxy-D-xylulose 5-phosphate + L-Tyrosine => 4-Hydroxy-benzyl alcohol + 4-Methyl-5-(2-phosphoethyl)-thiazole + L-Alanine + AMP + CO2 + H2O + H+ + Diphosphate  (cytosol)
   Genes: k141_252_21 or k141_255_69 or k141_35_46 or k141_35_49 or (k141_255_69 and k141_35_49) or (k141_35_46 and k141_35_48 and k141_35_49) or (k141_35_44 and k141_35_46 and k141_35_48 and k141_35_49)
   MetaNetX MNXR104858

35. Thiamine-phosphate diphosphorylase, EC 2.5.1.3
   2-Methyl-4-amino-5-hydroxymethylpyrimidine diphosphate + 4-Methyl-5-(2-phosphoethyl)-thiazole + H+ => Diphosphate + Thiamin monophosphate  (cytosol)
   Genes: k141_317_5 or k141_35_45
   Rhea 22328, 22329; KEGG R03223; MetaNetX MNXR104908

36. Thiamine-phosphate kinase, EC 2.7.4.16
   ATP + Thiamin monophosphate => ADP + Thiamine diphosphate  (cytosol)
   Genes: k141_266_15
   Rhea 15913, 15914; KEGG R00617; MetaNetX MNXR104907

37. 2-oxoglutarate decarboxylase, EC 4.1.1.71
   2-Oxoglutarate + H+ + Thiamine diphosphate => CO2 + Succinate semialdehyde-thiamin diphosphate anion  (cytosol)
   Genes: k141_32_26
   MetaNetX MNXR102244

38. 2-succinyl-6-hydroxy-2,4-cyclohexadiene 1-carboxylate synthase
   Isochorismate + Succinate semialdehyde-thiamin diphosphate anion => 2-Succinyl-6-hydroxy-2,4-cyclohexadiene-1-carboxylate + Pyruvate + Thiamine diphosphate  (cytosol)
   Genes: k141_32_26
   MetaNetX MNXR134497

39. O-succinylbenzoate-CoA synthase, EC 4.2.1.113
   2-Succinyl-6-hydroxy-2,4-cyclohexadiene-1-carboxylate => H2O + O-Succinylbenzoate  (cytosol)
   Rhea 10196, 10197; KEGG R04031; MetaNetX MNXR108605

40. O-succinylbenzoate-CoA ligase, EC 6.2.1.26
   ATP + CoA + O-Succinylbenzoate => AMP + Diphosphate + O-Succinylbenzoyl-CoA  (cytosol)
   Genes: k141_168_3
   Rhea 17009, 17010; KEGG R04030; MetaNetX MNXR104612

41. 1,4-dihydroxy-2-napthoyl-CoA synthase
   H+ + O-Succinylbenzoyl-CoA => 1,4-dihydroxy-2-napthoyl-CoA + H2O  (cytosol)
   Genes: k141_32_27
   MetaNetX MNXR97412

42. 1,4-dihydroxy-2-napthoyl-CoA thioesterase
   1,4-dihydroxy-2-napthoyl-CoA + H2O => CoA + 1,4-Dihydroxy-2-naphthoate + H+  (cytosol)
   Genes: k141_32_24
   MetaNetX MNXR97413

43. Naphthoate synthase, EC 4.1.3.36
   O-Succinylbenzoyl-CoA => CoA + 1,4-Dihydroxy-2-naphthoate  (cytosol)
   Genes: k141_32_27
   Rhea 15525, 15526; KEGG R04150; MetaNetX MNXR102012

44. Thiamin pyrophosphatase, EC 3.6.1.-, 3.6.1.15
   H2O + Thiamine diphosphate => H+ + Phosphate + Thiamin monophosphate  (cytosol)
   Genes: k141_131_13
   Rhea 27998, 27999; KEGG R00615; MetaNetX MNXR104756

45. 8-amino-7-oxononanoate synthase, EC 2.3.1.47
   L-Alanine + H+ + Pimeloyl-CoA <=> 8-Amino-7-oxononanoate + CO2 + CoA  (cytosol)
   Genes: k141_110_23 or k141_42_4 or k141_95_24
   Rhea 20712, 20713; KEGG R03210; MetaNetX MNXR95854

46. Adenosylmethionine-8-amino-7-oxononanoate transaminase, EC 2.6.1.62
   8-Amino-7-oxononanoate + S-Adenosyl-L-methionine <=> S-Adenosyl-4-methylthio-2-oxobutanoate + 7,8-Diaminononanoate  (cytosol)
   Genes: k141_110_24
   Rhea 16861, 16862; KEGG R03231; MetaNetX MNXR95806

47. Dethiobiotin synthase, EC 6.3.3.3
   ATP + CO2 + 7,8-Diaminononanoate => ADP + Dethiobiotin + 3 H+ + Phosphate  (cytosol)
   Genes: k141_110_20
   Rhea 15805, 15806; KEGG R03182; MetaNetX MNXR97180

48. Biotin synthase (ala-L producing)
   L-Cysteine + Dethiobiotin <=> L-Alanine + Biotin + 2 H+  (cytosol)
   Genes: k141_110_24
   MetaNetX MNXR96341

49. Biotin synthase, EC 2.8.1.6
   Dethiobiotin + 2 Sulfur <=> Biotin + Hydrogen sulfide  (cytosol)
   Genes: k141_110_24 or k141_252_22
   MetaNetX MNXR138148

50. Biotin synthase, EC 2.8.1.6
   S-Adenosyl-L-methionine + Dethiobiotin + Sulfur => Biotin + 5'-Deoxyadenosine + H+ + L-Methionine  (cytosol)
   Genes: k141_110_24
   MetaNetX MNXR138149

51. 5'-deoxyadenosine nuclosidase
   5'-Deoxyadenosine + H2O => 5'-deoxyribose + Adenine  (cytosol)
   Rhea 29859, 29860; MetaNetX MNXR95069

52. DTBTST
   2 S-Adenosyl-L-methionine + Dethiobiotin + Sulfur => Biotin + 2 5'-Deoxyadenosine + 2 L-Methionine  (cytosol)
   Genes: k141_110_24

53. Glutamyl-tRNA synthetase, EC 6.1.1.17, 6.1.1.24
   ATP + L-Glutamate + TRNA (Glu) => AMP + L-Glutamyl-tRNA(Glu) + Diphosphate  (cytosol)
   Genes: k141_16_11 or k141_40_3
   KEGG R05578; MetaNetX MNXR100295

54. Glutamyl-tRNA reductase, EC 1.2.1.70
   L-Glutamyl-tRNA(Glu) + H+ + NADPH => L-Glutamate 1-semialdehyde + NADP+ + TRNA (Glu)  (cytosol)
   KEGG R04109; MetaNetX MNXR100294

55. Glutamate-1-semialdehyde aminotransferase, EC 5.4.3.8
   L-Glutamate 1-semialdehyde <=> 5-Amino-4-oxopentanoate  (cytosol)
   Rhea 14265, 14266; KEGG R02272; MetaNetX MNXR99850

56. Porphobilinogen synthase, EC 4.2.1.24
   2 5-Amino-4-oxopentanoate => 2 H2O + H+ + Porphobilinogen  (cytosol)
   Rhea 24064, 24065; KEGG R00036; MetaNetX MNXR103095

57. Hydroxymethylbilane synthase, EC 2.5.1.61, 4.3.1.8
   H2O + 4 Porphobilinogen => Hydroxymethylbilane + 4 Ammonium  (cytosol)
   Rhea 13185, 13186; KEGG R00084; MetaNetX MNXR100658

58. Uroporphyrinogen-III synthase, EC 4.2.1.75
   Hydroxymethylbilane => H2O + Uroporphyrinogen III  (cytosol)
   Rhea 18965, 18966; KEGG R03165; MetaNetX MNXR105139

59. Uroporphyrinogen methyltransferase, EC 2.1.1.107
   2 S-Adenosyl-L-methionine + Uroporphyrinogen III => 2 S-Adenosyl-L-homocysteine + Dihydrosirohydrochlorin + H+  (cytosol)
   Genes: k141_137_64
   Rhea 32459, 32460; KEGG R03194; MetaNetX MNXR105137

60. Sirohydrochlorin dehydrogenase (NAD), EC 1.3.1.76
   Dihydrosirohydrochlorin + NAD+ => H+ + NADH + Sirohydrochlorin  (cytosol)
   Genes: k141_137_64
   Rhea 15613, 15614; KEGG R03947; MetaNetX MNXR104373

61. Sirohydrochlorin ferrochelatase, EC 4.99.1.4
   Fe2+ + Sirohydrochlorin => 3 H+ + Siroheme  (cytosol)
   Genes: k141_137_64
   Rhea 24360, 24361; KEGG R02864; MetaNetX MNXR104375

62. Uroporphyrinogen decarboxylase (uroporphyrinogen III), EC 4.1.1.37
   4 H+ + Uroporphyrinogen III => 4 CO2 + Coproporphyrinogen III  (cytosol)
   Rhea 19865, 19866; KEGG R03197; MetaNetX MNXR105140

63. Coproporphyrinogen oxidase (O2 required), EC 1.3.3.3
   Coproporphyrinogen III + 2 H+ + O2 => 2 CO2 + 2 H2O + Protoporphyrinogen IX  (cytosol)
   Genes: k141_212_13
   Rhea 18257, 18258; KEGG R03220; MetaNetX MNXR96880

64. Protoporphyrinogen oxidase (aerobic), EC 1.3.3.4
   1.5 O2 + Protoporphyrinogen IX => 3 H2O + Protoporphyrin  (cytosol)
   Genes: k141_272_5
   MetaNetX MNXR103128

65. Ferrochelatase, EC 4.99.1.1
   Fe2+ + Protoporphyrin => 2 H+ + Protoheme  (cytosol)
   Genes: k141_296_3
   Rhea 22584, 22585; KEGG R00310; MetaNetX MNXR99471

66. Oxygen Independent coproporphyrinogen-III oxidase, EC 1.3.98.3, 1.3.99.22
   2 S-Adenosyl-L-methionine + Coproporphyrinogen III => 2 CO2 + 2 5'-Deoxyadenosine + 2 L-Methionine + Protoporphyrinogen IX  (cytosol)
   Genes: k141_212_13 or k141_95_5
   Rhea 15425, 15426; KEGG R06895; MetaNetX MNXR96881

67. O-Phospho-4-hydroxy-L-threonine:2-oxoglutarate aminotransferase, EC 2.6.1.52
   L-Glutamate + 2-Oxo-3-hydroxy-4-phosphobutanoate <=> 2-Oxoglutarate + O-Phospho-4-hydroxy-L-threonine  (cytosol)
   Genes: k141_159_103
   Rhea 16573, 16574; KEGG R05085; MetaNetX MNXR102169

68. 2-succinyl-5-enolpyruvyl-6-hydroxy-3-cyclohexene-1-carboxylate synthase, EC 2.2.1.9
   2-Oxoglutarate + H+ + Isochorismate => 2-succinyl-5-enolpyruvyl-6-hydroxy-3-cyclohexene-1-carboxylate + CO2  (cytosol)
   Genes: k141_32_26
   Rhea 25593, 25594; KEGG R08165; MetaNetX MNXR104329

69. 2-succinyl-6-hydroxy-2,4-cyclohexadiene 1-carboxylate synthase, EC 4.2.99.20
   2-succinyl-5-enolpyruvyl-6-hydroxy-3-cyclohexene-1-carboxylate => 2-Succinyl-6-hydroxy-2,4-cyclohexadiene-1-carboxylate + Pyruvate  (cytosol)
   Genes: k141_32_26
   Rhea 25597, 25598; KEGG R08166; MetaNetX MNXR111742

70. 4-Hydroxy-L-threonine synthase, EC 4.2.3.1
   H2O + O-Phospho-4-hydroxy-L-threonine => 4-Hydroxy-L-threonine + Phosphate  (cytosol)
   Genes: k141_91_70
   Rhea 30659, 30660; KEGG R05086; MetaNetX MNXR95024

71. 4-Hydroxy-L-threonine kinase, EC 2.7.1
   4-Hydroxy-L-threonine + ATP => ADP + H+ + O-Phospho-4-hydroxy-L-threonine  (cytosol)
   Rhea 28787, 28788; MetaNetX MNXR95023

72. 4-amino-2-methyl-5-phosphomethylpyrimidine synthetase
   5-amino-1-(5-phospho-D-ribosyl)imidazole + H2O + NAD+ => 4-Amino-2-methyl-5-phosphomethylpyrimidine + 2 Formate + 3 H+ + NADH  (cytosol)
   Genes: k141_35_47
   MetaNetX MNXR142626

73. Phosphomethylpyrimidine kinase, EC 2.7.4.7
   4-Amino-2-methyl-5-phosphomethylpyrimidine + ATP => 2-Methyl-4-amino-5-hydroxymethylpyrimidine diphosphate + ADP  (cytosol)
   Genes: k141_192_7 or k141_317_5
   MetaNetX MNXR143305

74. Aspartate 1-decarboxylase, EC 4.1.1.11, 4.1.1.15
   L-Aspartate + H+ => Beta-Alanine + CO2  (cytosol)
   Genes: k141_180_2 or k141_290_42
   Rhea 19497, 19498; KEGG R00489; MetaNetX MNXR96077

75. Pantothenate synthase, EC 6.3.2.1
   Beta-Alanine + ATP + (R)-Pantoate => AMP + H+ + (R)-Pantothenate + Diphosphate  (cytosol)
   Genes: k141_290_43
   Rhea 10912, 10913; KEGG R02473; MetaNetX MNXR102345

76. Pantothenate kinase, EC 2.7.1.33
   ATP + (R)-Pantothenate => D-4'-Phosphopantothenate + ADP + H+  (cytosol)
   Rhea 16373, 16374; KEGG R03018; MetaNetX MNXR103050

77. Phosphopantothenate-cysteine ligase, EC 6.3.2.5
   D-4'-Phosphopantothenate + CTP + L-Cysteine => N-((R)-4-Phosphopantothenoyl)-L-cysteine + CMP + H+ + Diphosphate  (cytosol)
   Genes: k141_95_34
   Rhea 19397, 19398; KEGG R04231; MetaNetX MNXR103119

78. Phosphopantothenoylcysteine decarboxylase, EC 4.1.1.36
   N-((R)-4-Phosphopantothenoyl)-L-cysteine + H+ => CO2 + Pantetheine 4'-phosphate  (cytosol)
   Genes: k141_95_34
   Rhea 16793, 16794; KEGG R03269; MetaNetX MNXR103098

79. Pantetheine-phosphate adenylyltransferase, EC 2.7.7.3
   ATP + H+ + Pantetheine 4'-phosphate => Dephospho-CoA + Diphosphate  (cytosol)
   Genes: k141_220_4
   Rhea 19801, 19802; KEGG R03035; MetaNetX MNXR95892

80. Dephospho-CoA kinase, EC 2.7.1.24
   ATP + Dephospho-CoA => ADP + CoA + H+  (cytosol)
   Genes: k141_213_9
   Rhea 18245, 18246; KEGG R00130; MetaNetX MNXR97762

81. L-aspartate oxidase
   L-Aspartate + Ubiquinone-8 => H+ + Iminoaspartate + Ubiquinol-8  (cytosol)
   Genes: k141_265_20
   Rhea 28683, 28684; MetaNetX MNXR96091

82. Quinolinate synthase, EC 2.5.1.72
   Dihydroxyacetone phosphate + Iminoaspartate => 2 H2O + Phosphate + Quinolinate  (cytosol)
   Genes: k141_131_11
   Rhea 25888, 25889; KEGG R04292; MetaNetX MNXR103400

83. Nicotinate-nucleotide diphosphorylase (carboxylating), EC 2.4.2.19
   2 H+ + 5-Phospho-alpha-D-ribose 1-diphosphate + Quinolinate => CO2 + Nicotinate D-ribonucleotide + Diphosphate  (cytosol)
   Genes: k141_287_11
   Rhea 12733, 12734; KEGG R03348; MetaNetX MNXR101980

84. L-aspartate oxidase
   L-Aspartate + Menaquinone 8 => H+ + Iminoaspartate + Menaquinol 8  (cytosol)
   Genes: k141_265_20
   Rhea 29191, 29192; MetaNetX MNXR96092

85. L-aspartate oxidase, EC 1.5.99
   L-Aspartate + Fumarate => H+ + Iminoaspartate + Succinate  (cytosol)
   Genes: k141_265_20
   Rhea 30043, 30044; MetaNetX MNXR96093

86. L-aspartate oxidase, EC 1.4.3.16
   L-Aspartate + O2 => Hydrogen peroxide + H+ + Iminoaspartate  (cytosol)
   Genes: k141_265_20
   Rhea 25876, 25877; KEGG R00481; MetaNetX MNXR96094

87. 6-carboxyhexanoate-CoA ligase, EC 6.2.1.14
   ATP + CoA + Pimelate => AMP + Pimeloyl-CoA + Diphosphate  (cytosol)
   Rhea 14781, 14782; KEGG R03209; MetaNetX MNXR96667

88. 3,4-Dihydroxy-2-butanone-4-phosphate synthase, EC 4.1.99.12
   D-Ribulose 5-phosphate => 3,4-dihydroxy-2-butanone 4-phosphate + Formate  (cytosol)
   Genes: k141_91_55
   KEGG R07281; MetaNetX MNXR97178

89. Riboflavin synthase, EC 2.5.1.78, 2.5.1.9
   4-(1-D-Ribitylamino)-5-aminouracil + 3,4-dihydroxy-2-butanone 4-phosphate => 6,7-Dimethyl-8-(1-D-ribityl)lumazine + 2 H2O + Phosphate  (cytosol)
   Genes: k141_185_1 or k141_40_9 or (k141_185_1 and k141_40_9)
   KEGG R04457; MetaNetX MNXR97501

90. Riboflavin synthase, EC 2.5.1.9
   2 6,7-Dimethyl-8-(1-D-ribityl)lumazine => 4-(1-D-Ribitylamino)-5-aminouracil + Riboflavin C17H20N4O6  (cytosol)
   Genes: k141_185_1 or k141_40_9 or (k141_185_1 and k141_40_9)
   Rhea 20772, 20773; KEGG R00066; MetaNetX MNXR103430

91. Riboflavin kinase, EC 2.7.1.26
   ATP + Riboflavin C17H20N4O6 => ADP + FMN C17H19N4O9P + H+  (cytosol)
   Genes: k141_308_33
   Rhea 14357, 14358; KEGG R00549; MetaNetX MNXR103429

92. FMN adenylyltransferase, EC 2.7.7.2
   ATP + FMN C17H19N4O9P + H+ => FAD + Diphosphate  (cytosol)
   Genes: k141_308_33
   Rhea 17237, 17238; KEGG R00161; MetaNetX MNXR95501

93. FMN reductase, EC 1.5.1.-, 1.5.1.38, 1.5.1.39
   FMN C17H19N4O9P + H+ + NADPH => Reduced FMN + NADP+  (cytosol)
   Genes: k141_101_52 or k141_62_1
   Rhea 21624, 21625; KEGG R05706; MetaNetX MNXR99597

94. 2 3 dihydroxybenzoylserine hydrolase
   2,3-dihydroxybenzoylserine + H2O => 2,3-Dihydroxybenzoate + L-Serine  (cytosol)
   MetaNetX MNXR97370

95. 2,3-dihydro-2,3-dihydroxybenzoate dehydrogenase, EC 1.3.1.28
   2,3-Dihydro-2,3-dihydroxybenzoate + NAD+ <=> 2,3-Dihydroxybenzoate + H+ + NADH  (cytosol)
   Genes: k141_26_2
   Rhea 23824, 23825; KEGG R01505; MetaNetX MNXR97368

96. 1-Deoxy-D-xylulose kinase, EC 2.7.1
   ATP + 1-deoxy-D-xylulose => ADP + 1-deoxy-D-xylulose 5-phosphate + H+  (cytosol)
   Genes: k141_317_3
   Rhea 27990, 27991; MetaNetX MNXR97832

97. Erythrose 4-phosphate dehydrogenase, EC 1.2.1.72
   D-Erythrose 4-phosphate + H2O + NAD+ <=> 4-Phospho-D-erythronate + 2 H+ + NADH  (cytosol)
   Genes: k141_185_11
   Rhea 12056, 12057; KEGG R01825; MetaNetX MNXR97842

98. Erythronate 4-phosphate (4per) dehydrogenase, EC 1.1.1.290
   4-Phospho-D-erythronate + NAD+ <=> H+ + NADH + 2-Oxo-3-hydroxy-4-phosphobutanoate  (cytosol)
   Genes: k141_287_25 or k141_85_29
   Rhea 18829, 18830; KEGG R04210; MetaNetX MNXR102495

99. GDP diphosphokinase, EC 2.7.6.5
   ATP + GDP => AMP + H+ + Guanosine 3',5'-bis(diphosphate)  (cytosol)
   Genes: k141_305_9 or k141_35_12
   Rhea 28098, 28099; MetaNetX MNXR100088

100. Guanosine-3',5'-bis(diphosphate) 3'-diphosphatase, EC 3.1.7.2
   H2O + Guanosine 3',5'-bis(diphosphate) => GDP + Diphosphate  (cytosol)
   Genes: k141_305_9 or k141_89_13
   Rhea 14253, 14254; KEGG R00336; MetaNetX MNXR103109

101. Glutathione oxidoreductase, EC 1.8.1.7
   Oxidized glutathione + H+ + NADPH <=> 2 Reduced glutathione + NADP+  (cytosol)
   Genes: k141_132_16 or k141_195_2 or k141_29_18
   Rhea 11740, 11741; KEGG R00115; MetaNetX MNXR100098

102. Formaldehyde glutathione ligase (spontaneous), EC 4.4.1.22
   Formaldehyde + Reduced glutathione <=> Hydroxymethylglutathione  (cytosol)
   Genes: none (spontaneous)
   Rhea 22488, 22489; KEGG R06982; MetaNetX MNXR99239

103. Formaldehyde dehydrogenase, EC 1.1.1.284
   Hydroxymethylglutathione + NAD+ <=> S-Formylglutathione + H+ + NADH  (cytosol)
   Genes: k141_207_1 or k141_240_30
   Rhea 19985, 19986; KEGG R06983; MetaNetX MNXR99237

104. S-Formylglutathione hydralase, EC 3.1.2.12
   S-Formylglutathione + H2O => Formate + Reduced glutathione + H+  (cytosol)
   Genes: k141_120_3
   Rhea 14961, 14962; KEGG R00527; MetaNetX MNXR104357

105. Glutathione hydralase (periplasmic), EC 3.4.19.13
   Reduced glutathione + H2O => Cys Gly + L-Glutamate  (periplasm)
   Rhea 28807, 28808; KEGG R00494; MetaNetX MNXR100136

106. GTP cyclohydrolase I, EC 3.5.4.16
   GTP + H2O => 2-Amino-4-hydroxy-6-(erythro-1,2,3-trihydroxypropyl)dihydropteridine triphosphate + Formate + H+  (cytosol)
   Genes: k141_97_49
   Rhea 17473, 17474; KEGG R00424; MetaNetX MNXR100453

107. Dihydroneopterin triphosphate pyrophosphatase, EC 3.6.1.67
   2-Amino-4-hydroxy-6-(erythro-1,2,3-trihydroxypropyl)dihydropteridine triphosphate + H2O => Dihydroneopterin monophosphate + H+ + Diphosphate  (cytosol)
   Genes: k141_159_86 or k141_252_11 or k141_281_6
   Rhea 25302, 25303; KEGG R04638; MetaNetX MNXR97680

108. Dihydroneopterin monophosphate dephosphorylase, EC 3.6.1.-
   Dihydroneopterin monophosphate + H2O => Dihydroneopterin + Phosphate  (cytosol)
   Genes: k141_131_21 or k141_159_86 or k141_252_11
   Rhea 25306, 25307; KEGG R04621; MetaNetX MNXR126238

109. Dihydroneopterin aldolase reversible, EC 4.1.2.25
   Dihydroneopterin <=> 6-hydroxymethyl dihydropterin + Glycolaldehyde  (cytosol)
   Genes: k141_275_9
   Rhea 10540, 10541; KEGG R03504; MetaNetX MNXR125603

110. 6-hydroxymethyl-dihydropterin pyrophosphokinase, EC 2.7.6.3
   6-hydroxymethyl dihydropterin + ATP => 6-hydroxymethyl-dihydropterin pyrophosphate + AMP + H+  (cytosol)
   Genes: k141_272_56 or k141_303_7
   Rhea 11412, 11413; KEGG R03503; MetaNetX MNXR100694

111. GTP cyclohydrolase II (25drapp), EC 3.5.4.25
   GTP + 3 H2O => 2,5-Diamino-6-(ribosylamino)-4-(3H)-pyrimidinone 5'-phosphate + Formate + 2 H+ + Diphosphate  (cytosol)
   Genes: k141_91_55
   Rhea 23704, 23705; KEGG R00425; MetaNetX MNXR100455

112. Diaminohydroxyphosphoribosylaminopryrimidine deaminase (25drapp), EC 3.5.4.26
   2,5-Diamino-6-(ribosylamino)-4-(3H)-pyrimidinone 5'-phosphate + H2O + H+ => 5-Amino-6-(5'-phosphoribosylamino)uracil + Ammonium  (cytosol)
   Genes: k141_272_6
   Rhea 21868, 21869; KEGG R03459; MetaNetX MNXR97435

113. 5-amino-6-(5-phosphoribosylamino)uracil reductase, EC 1.1.1.193
   5-Amino-6-(5'-phosphoribosylamino)uracil + H+ + NADPH => 5-Amino-6-(5'-phosphoribitylamino)uracil + NADP+  (cytosol)
   Genes: k141_272_6
   Rhea 17845, 17846; KEGG R03458; MetaNetX MNXR95898

114. Pyrimidine phosphatase, EC 3.1.3.-, 3.1.3.104
   5-Amino-6-(5'-phosphoribitylamino)uracil + H2O => 4-(1-D-Ribitylamino)-5-aminouracil + Phosphate  (cytosol)
   Genes: k141_219_9 or (k141_185_1 and k141_40_9)
   Rhea 25197, 25198; KEGG R07280; MetaNetX MNXR96145

115. GTP diphosphokinase, EC 2.7.6.5
   ATP + GTP => AMP + Guanosine 3'-diphosphate 5'-triphosphate + H+  (cytosol)
   Genes: k141_305_9 or k141_35_12
   Rhea 22088, 22089; KEGG R00429; MetaNetX MNXR100457

116. Guanosine 3'-diphosphate 5'-triphosphate 3'-diphosphatase, EC 3.1.7.2
   Guanosine 3'-diphosphate 5'-triphosphate + H2O => GTP + Diphosphate  (cytosol)
   Genes: k141_305_9 or k141_89_13
   Rhea 33055, 33056; MetaNetX MNXR100094

117. Hydroxyethylthiazole kinase, EC 2.7.1.50
   4-Methyl-5-(2-hydroxyethyl)-thiazole + ATP => 4-Methyl-5-(2-phosphoethyl)-thiazole + ADP + H+  (cytosol)
   Genes: k141_252_21 or k141_35_45
   Rhea 24212, 24213; KEGG R04448; MetaNetX MNXR100611

118. Hydroxymethylpyrimidine kinase (ATP), EC 2.7.1.49
   4-Amino-5-hydroxymethyl-2-methylpyrimidine + ATP => 4-Amino-2-methyl-5-phosphomethylpyrimidine + ADP + H+  (cytosol)
   Genes: k141_317_5
   MetaNetX MNXR143164

119. Isochorismate synthase, EC 5.4.4.2
   Chorismate <=> Isochorismate  (cytosol)
   Genes: k141_178_11 or k141_32_25 or k141_32_26
   Rhea 18985, 18986; KEGG R01717; MetaNetX MNXR100784

120. Isochorismatase, EC 3.3.2.1
   H2O + Isochorismate => 2,3-Dihydro-2,3-dihydroxybenzoate + Pyruvate  (cytosol)
   Rhea 11112, 11113; KEGG R03037; MetaNetX MNXR100785

121. Lipoate-ATP adenylate transferase, EC 2.7.7.63, 6.3.1.20
   ATP + Lipoate + H+ => Lipoyl-AMP + Diphosphate  (cytosol)
   Genes: k141_291_11
   Rhea 12913, 12914; KEGG R07770; MetaNetX MNXR101081

122. Lipoyl-adenylate protein ligase
   Lipoyl-AMP => AMP + Lipoate (protein bound)  (cytosol)
   Genes: k141_291_11
   MetaNetX MNXR101080

123. 3-methyl-2-oxobutanoate hydroxymethyltransferase, EC 2.1.2.11
   3-Methyl-2-oxobutanoate + H2O + 5,10-Methylenetetrahydrofolate => 2-Dehydropantoate + 5,6,7,8-Tetrahydrofolate  (cytosol)
   Genes: k141_35_14
   Rhea 11824, 11825; KEGG R01226; MetaNetX MNXR101702

124. 2-dehydropantoate 2-reductase, EC 1.1.1.169
   2-Dehydropantoate + H+ + NADPH => NADP+ + (R)-Pantoate  (cytosol)
   Genes: k141_154_16
   Rhea 16233, 16234; KEGG R02472; MetaNetX MNXR97779

125. NAD diphosphatase, EC 3.6.1.22, 3.6.1.9
   H2O + NAD+ => AMP + 2 H+ + NMN  (cytosol)
   Genes: k141_117_2 or k141_92_2
   Rhea 11800, 11801; KEGG R00103; MetaNetX MNXR101861

126. Nicotinamide-nucleotide adenylyltransferase, EC 2.7.7.1, 2.7.7.18
   ATP + H+ + NMN => NAD+ + Diphosphate  (cytosol)
   Genes: k141_182_9
   Rhea 21360, 21361; KEGG R00137; MetaNetX MNXR95841

127. Nicotinamide-nucleotide amidase, EC 3.5.1.42
   H2O + NMN => Ammonium + Nicotinate D-ribonucleotide  (cytosol)
   Genes: k141_283_25
   Rhea 12400, 12401; KEGG R02322; MetaNetX MNXR101969

128. NAD kinase, EC 2.7.1.23
   ATP + NAD+ => ADP + H+ + NADP+  (cytosol)
   Genes: k141_97_63
   Rhea 18629, 18630; KEGG R00104; MetaNetX MNXR101882

129. NAD nucleosidase, EC 3.2.2.5, 3.2.2.6, 3.5.1.-
   H2O + NAD+ => ADPribose + H+ + Nicotinamide  (cytosol)
   Rhea 16301, 16302; KEGG R00102; MetaNetX MNXR101888

130. Nicotinamidase, EC 3.5.1.19
   H2O + Nicotinamide => Nicotinate + Ammonium  (cytosol)
   Genes: k141_137_77
   Rhea 14545, 14546; KEGG R01268; MetaNetX MNXR101977

131. Nicotinic acid mononucleotide pyrophosphorylase, EC 6.3.4.21
   ATP + H2O + Nicotinate + 5-Phospho-alpha-D-ribose 1-diphosphate => ADP + Nicotinate D-ribonucleotide + Phosphate + Diphosphate  (cytosol)
   Genes: k141_103_22
   Rhea 36163, 36164; KEGG R01724; MetaNetX MNXR101909

132. NAD synthase (nh3), EC 6.3.1.5, 6.3.5.1
   ATP + Deamino-NAD+ + Ammonium => AMP + H+ + NAD+ + Diphosphate  (cytosol)
   Genes: k141_187_7
   Rhea 21188, 21189; KEGG R00189; MetaNetX MNXR101897

133. Tyrosine lyase, EC 4.1.99.19
   S-Adenosyl-L-methionine + NADPH + L-Tyrosine => P-Cresol + 5'-Deoxyadenosine + Dehydroglycine + H+ + L-Methionine + NADP+  (cytosol)
   Genes: k141_35_46
   Rhea 26361, 26362; MetaNetX MNXR104993

Genes: k141_91_70, k141_178_10, k141_178_11, k141_22_6, k141_101_38, k141_101_37, k141_46_38, k141_110_24, k141_193_6, k141_35_47, k141_110_23, k141_42_4, k141_95_24, k141_272_6, k141_180_2, k141_290_42, k141_265_20, k141_252_22, k141_114_12, k141_212_13, k141_95_5, k141_91_55, k141_110_20, k141_26_2, k141_58_16, k141_58_17, k141_297_8, k141_182_5, k141_32_27, k141_32_24, k141_275_9, k141_272_56, k141_58_5, k141_70_18, k141_58_2, k141_93_6, k141_131_21, k141_159_86, k141_252_11, k141_281_6, k141_213_9, k141_154_16, k141_182_17, k141_62_6, k141_98_12, k141_317_3, k141_185_11, k141_207_1, k141_240_30, k141_296_3, k141_308_33, k141_101_52, k141_62_1, k141_305_9, k141_35_12, k141_89_13, k141_16_11, k141_40_3, k141_272_8, k141_132_16, k141_195_2, k141_29_18, k141_97_49, k141_252_21, k141_35_45, k141_317_5, k141_303_7, k141_32_25, k141_32_26, k141_291_11, k141_308_19, k141_97_87, k141_97_57, k141_35_14, k141_117_2, k141_92_2, k141_97_63, k141_187_7, k141_103_22, k141_182_9, k141_283_25, k141_137_77, k141_287_11, k141_159_103, k141_148_9, k141_290_43, k141_287_27, k141_97_62, k141_215_27, k141_287_25, k141_85_29, k141_219_9, k141_185_1, k141_40_9, k141_192_7, k141_95_34, k141_272_5, k141_220_4, k141_131_11, k141_120_3, k141_137_64, k141_168_3, k141_131_13, k141_255_69, k141_35_46, k141_35_49, k141_35_48, k141_35_44, k141_266_15